AGORA2 Enterococcus faecalis ERV68: NAD metabolism
Organism: Enterococcus faecalis ERV68
14 reactions and 17 genes.

reaction | equation | compartment | EC | gene rule | PMID
NADK: NAD Kinase | ATP + NAD+ => ADP + H+ + NADP+ | cytosol | 2.7.1.23 | HMPREF1338_RS04120 | -
NADK2: NAD kinase (dTTP) | dTTP + NAD+ => dTDP + H+ + NADP+ | cytosol | 2.7.1.23 | HMPREF1338_RS04120 | -
NMNAT: nicotinamide-nucleotide adenylyltransferase | ATP + H+ + NMN => NAD+ + Diphosphate | cytosol | 2.7.7.1, 2.7.7.18 | HMPREF1338_RS12705 | -
NMNPH: NMN phosphatase | ADP + H+ + NMN => ATP + N-Ribosylnicotinamide | cytosol | 3.1.3.2 | HMPREF1338_RS16895 | -
PNP: Purine-Nucleoside Phosphorylase | phosphate + N-Ribosylnicotinamide <=> H+ + Nicotinamide + alpha-D-Ribose 1-phosphate | cytosol | 2.4.2.-, 2.4.2.1 | (HMPREF1338_RS19290 or HMPREF1338_RS19295) or HMPREF1338_RS19290 or (WP_002359338.1 or WP_002356180.1) | -
NNAM: nicotinamidase | H2O + Nicotinamide => Nicotinate + Ammonium | cytosol | 3.5.1.19 | HMPREF1338_RS07825 | -
NAPRT: NAPRTase | H+ + Nicotinate + 5-Phospho-alpha-D-ribose 1-diphosphate => Nicotinate D-ribonucleotide + Diphosphate | cytosol | 2.4.2.11 | WP_002356538.1 or HMPREF1338_RS12585 | -
NNATr: Nicotinate-Nucleotide Adenylyltransferase | ATP + H+ + Nicotinate D-ribonucleotide => Deamino-NAD+ + Diphosphate | cytosol | 2.7.7.1, 2.7.7.18 | 1134795.3.1748_4.peg | -
NADS1: NAD synthase (nh3) | ATP + Deamino-NAD+ + Ammonium => AMP + H+ + NAD+ + Diphosphate | cytosol | 6.3.1.5, 6.3.5.1 | 1134795.3.1730.peg | -
NADS2: NAD Synthase (Glutamine-Hydrolysing) | ATP + Deamino-NAD+ + L-glutamine + H2O => AMP + L-glutamate + H+ + NAD+ + Diphosphate | cytosol | 6.3.5.1 | WP_002357271.1 | -
NNDMBRT: Nicotinate-nucleotide dimethylbenzimidazole phosphoribosyltransferase | 5,6-Dimethylbenzimidazole + Nicotinate D-ribonucleotide => N1-(5-Phospho-alpha-D-ribosyl)-5,6-dimethylbenzimidazole + H+ + Nicotinate | cytosol | 2.4.2.21 | - | -
NP1_r: nucleotide phosphatase | H+ + Nicotinate + alpha-D-Ribose 1-phosphate <=> Nicotinate D-ribonucleoside + phosphate | cytosol | 2.4.2.1 | (HMPREF1338_RS19290 or HMPREF1338_RS19295) or (WP_002359338.1 or WP_002356180.1) | -
NT5C: Nicotinate D-Ribonucleotide Phosphohydrolase | H2O + Nicotinate D-ribonucleotide => Nicotinate D-ribonucleoside + phosphate | cytosol | 3.1.3.-, 3.1.3.5 | WP_002415851.1 or HMPREF1338_RS18795 | -
NPR: NADH peroxidase | Hydrogen peroxide + H+ + NADH => 2 H2O + NAD+ | cytosol | - | (HMPREF1338_RS04880 or WP_002416912.1) or (HMPREF1338_RS04880 or WP_002416912.1) | -

Genes: HMPREF1338_RS04120, 1134795.3.1730.peg, WP_002357271.1, WP_002356538.1, HMPREF1338_RS12585, HMPREF1338_RS12705, HMPREF1338_RS16895, HMPREF1338_RS07825, 1134795.3.1748_4.peg, HMPREF1338_RS19290, HMPREF1338_RS19295, WP_002359338.1, WP_002356180.1, HMPREF1338_RS04880, WP_002416912.1, WP_002415851.1, HMPREF1338_RS18795